# Galactose metabolism - Bacillus thuringiensis HD1011
KEGG pathway btw00052
Organism: Bacillus thuringiensis HD1011 (Prokaryotes > Bacteria > Bacilli > Bacillus)
Projected from a reference pathway through KEGG orthologs, so not all of it need apply to this organism.
Class: Metabolism > Carbohydrate metabolism

## Reactions
  UDP-alpha-D-galactose <=> UDP-glucose. UDP-glucose <=> UDP-alpha-D-galactose (R00291, EC 5.1.3.2). Catalysed by UDP-glucose 4-epimerase: galE (BF38_1171), BF38_1551, galE (BF38_991), galE (BF38_994).
  D-Tagatose 6-phosphate <=> D-Tagatose 1,6-bisphosphate. D-Tagatose 6-phosphate + ATP <=> D-Tagatose 1,6-bisphosphate + ADP (R03236, EC 2.7.1.11). Catalysed by 6-phosphofructokinase 1: pfkA (BF38_355).
  D-Tagatose 6-phosphate <=> D-Tagatose 1,6-bisphosphate. CTP + D-Tagatose 6-phosphate <=> CDP + D-Tagatose 1,6-bisphosphate (R03237, EC 2.7.1.11). Catalysed by 6-phosphofructokinase 1: pfkA.
  D-Tagatose 6-phosphate <=> D-Tagatose 1,6-bisphosphate. UTP + D-Tagatose 6-phosphate <=> UDP + D-Tagatose 1,6-bisphosphate (R03238, EC 2.7.1.11). Catalysed by 6-phosphofructokinase 1: pfkA.
  D-Tagatose 6-phosphate <=> D-Tagatose 1,6-bisphosphate. ITP + D-Tagatose 6-phosphate <=> IDP + D-Tagatose 1,6-bisphosphate (R03239, EC 2.7.1.11). Catalysed by 6-phosphofructokinase 1: pfkA.
  alpha-D-Glucose <=> alpha-D-Glucose 6-phosphate. ATP + alpha-D-Glucose <=> ADP + alpha-D-Glucose 6-phosphate (R01786, EC 2.7.1.2). Catalysed by glucokinase: glcK (BF38_20).
  Sucrose => D-Glucose + D-Fructose. Sucrose + H2O <=> D-Fructose + D-Glucose (R00801, EC 3.2.1.10, 3.2.1.20). Catalysed by oligo-1,6-glucosidase: malL (BF38_5186); alpha-glucosidase: gsj (BF38_1664).
  D-Glucose 1-phosphate <=> UDP-glucose. UTP + D-Glucose 1-phosphate <=> Diphosphate + UDP-glucose (R00289, EC 2.7.7.9). Catalysed by UTP--glucose-1-phosphate uridylyltransferase: galU (BF38_1001), galU (BF38_678).
  D-Glucose 1-phosphate <=> alpha-D-Glucose 6-phosphate (R00959, EC 5.4.2.2). Catalysed by phosphoglucomutase: pgcA (BF38_679).
